# Glycerolipid metabolism - Corynebacterium diphtheriae PW8
KEGG pathway cdw00561
Organism: Corynebacterium diphtheriae PW8 (Prokaryotes > Bacteria > Actinomycetota > Corynebacterium)
Derived from the reference map by orthology, which does not show that the pathway is active here.
Class: Metabolism > Lipid metabolism

Reactions:
  1-Acyl-sn-glycerol 3-phosphate => Phosphatidate. Phosphatidate + CoA <=> 1-Acyl-sn-glycerol 3-phosphate + Acyl-CoA (R02241, EC 2.3.1.51). Catalysed by 1-acyl-sn-glycerol-3-phosphate acyltransferase: plsC (CDPW8_1608).
  1,2-Diacyl-sn-glycerol => Triacylglycerol. Triacylglycerol + CoA <=> 1,2-Diacyl-sn-glycerol + Acyl-CoA (R02251, EC 2.3.1.20). Catalysed by diacylglycerol O-acyltransferase / trehalose O-mycolyltransferase / mycolyltransferase Ag85: cmtB (CDPW8_2159).
  sn-Glycerol 3-phosphate => Glycerol. sn-Glycerol 3-phosphate + H2O <=> Glycerol + Orthophosphate (R00841, EC 3.1.3.21). Catalysed by glycerol-1-phosphatase: CDPW8_1157.
  Glycerol => sn-Glycerol 3-phosphate. ATP + Glycerol <=> ADP + sn-Glycerol 3-phosphate (R00847, EC 2.7.1.30). Catalysed by glycerol kinase: glpK (CDPW8_2200).
  Glycerone => Glycerone phosphate. Phosphoenolpyruvate + Glycerone <=> Pyruvate + Glycerone phosphate (R01012, EC 2.7.1.121). Catalysed by phosphoenolpyruvate---glycerone phosphotransferase subunit DhaK: CDPW8_2314; phosphoenolpyruvate---glycerone phosphotransferase subunit DhaL: CDPW8_2315; phosphoenolpyruvate---glycerone phosphotransferase subunit DhaM: CDPW8_2316.
  D-Glycerate => 2-Phospho-D-glycerate. D-Glycerate + ATP <=> 2-Phospho-D-glycerate + ADP (R08572, EC 2.7.1.165). Catalysed by glycerate 2-kinase: CDPW8_1537.
